One subsystem of AGORA2 Staphylococcus aureus subsp aureus CIG1242, a genome-scale metabolic model of Staphylococcus aureus subsp aureus CIG1242, version 2.01: 4 reactions and 3 genes.

1. 5-aminosalicylic acid acetylation
   5-Aminosalicylic Acid (Mesalamine) [extracellular space] + Acetyl-CoA [cytosol] => N-Acetyl-5-Aminosalicylic Acid [extracellular space] + Coenzyme A [cytosol]
   Genes: 931436.3.1059_49.peg

2. Glycerone Phosphate Phosphohydrolase (Fostamatinib)
   O2 [extracellular space] + R788 (Fostamatinib) [extracellular space] => Carbon dioxide [extracellular space] + proton [cytosol] + hydrogenphosphate [cytosol] + R406 [extracellular space]
   Genes: 931436.3.2800.peg

3. Cytidine Deaminase (Gemcitabine)
   Gemcitabine + Water + proton => 2,2-Difluorodeoxyuridine + Ammonium  (cytosol)
   Genes: 931436.3.1681.peg

4. 5-aminosalicylic acid acetylation
   Acetyl-CoA [cytosol] + Isoniazid [extracellular space] <=> N-Acetylisoniazid [extracellular space] + Coenzyme A [cytosol]
   Genes: 931436.3.1059_49.peg

Subsystem: Drug metabolism